Glucosinolate biosynthesis in Slackia equolifaciens
Subsystem of 498718.3 (emmamglass/ProbioticsAndWomensHealth), a genome-scale metabolic model of Slackia equolifaciens. It holds 6 reactions and 1 gene.
The model file names no subsystems; reactions are grouped by the subsystem or pathway that their identifiers have in BiGG, VMH, KEGG or MetaCyc, so a group may be only a fragment of its pathway.
Identifiers like cso:CLS_19590 are KEGG genes, often of other species, which seem to stand in for this genome's matching genes.

1. 2-(2'-methylthio)ethylmalate hydroxymutase (rxn13975_c), EC 5.4.4.-
   2-(2'-Methylthio)ethylmalate ⇌ 3-(2'-Methylthio)ethylmalate  (cytosol)
   Genes: cso:CLS_19590

2. 2-(3'-methylthio)heptylmalate hydroxymutase (rxn14156_c), EC 5.4.4.-
   2-(7'-Methylthio)heptylmalate ⇌ 3-(7'-Methylthio)heptylmalate  (cytosol)
   Genes: cso:CLS_19590

3. 2-(3'-methylthio)butylmalate hydroxymutase (rxn14059_c), EC 5.4.4.-
   2-(4'-Methylthio)butylmalate ⇌ 3-(4'-Methylthio)butylmalate  (cytosol)
   Genes: cso:CLS_19590

4. 2-(3'-methylthio)pentylmalate hydroxymutase (rxn14278_c), EC 5.4.4.-
   2-(5'-Methylthio)pentylmalate ⇌ 3-(5'-Methylthio)pentylmalate  (cytosol)
   Genes: cso:CLS_19590

5. 2-(3'-methylthio)hexylmalate hydroxymutase (rxn13995_c), EC 5.4.4.-
   2-(6'-Methylthio)hexylmalate ⇌ 3-(6'-Methylthio)hexylmalate  (cytosol)
   Genes: cso:CLS_19590

6. 2-(3'-methylthio)propylmalate hydroxymutase (rxn14248_c), EC 5.4.4.-
   2-(3'-Methylthio)propylmalate ⇌ 3-(3'-Methylthio)propylmalate  (cytosol)
   Genes: cso:CLS_19590